# Chlorocyclohexane and chlorobenzene degradation - Leptolyngbya sp. PCC 7376
KEGG pathway lep00361
Organism: Leptolyngbya sp. PCC 7376 (Prokaryotes > Bacteria > Cyanobacteriota > Picosynechococcus)
Projected from a reference pathway through KEGG orthologs, so not all of it need apply to this organism.
Class: Metabolism > Xenobiotics biodegradation and metabolism

Reactions:
- 2,5-Dichloro-carboxymethylenebut-2-en-4-olide => 2,5-Dichloro-4-oxohex-2-enedioate. 2,5-Dichloro-carboxymethylenebut-2-en-4-olide + H2O <=> 2,5-Dichloro-4-oxohex-2-enedioate (R06835, EC 3.1.1.45). Catalysed by carboxymethylenebutenolidase: Lepto7376_1712.
- cis-2-Chloro-4-carboxymethylenebut-2-en-1,4-olide => 2-Chloromaleylacetate. cis-2-Chloro-4-carboxymethylenebut-2-en-1,4-olide + H2O <=> 2-Chloromaleylacetate (R05511, EC 3.1.1.45). Catalysed by carboxymethylenebutenolidase: Lepto7376_1712.
- trans-4-Carboxymethylenebut-2-en-4-olide => 2-Maleylacetate. trans-4-Carboxymethylenebut-2-en-4-olide + H2O <=> 2-Maleylacetate (R06838, EC 3.1.1.45). Catalysed by carboxymethylenebutenolidase: Lepto7376_1712.
- cis-4-Carboxymethylenebut-2-en-4-olide => 2-Maleylacetate. cis-4-Carboxymethylenebut-2-en-4-olide + H2O <=> 2-Maleylacetate (R03893, EC 3.1.1.45). Catalysed by carboxymethylenebutenolidase: Lepto7376_1712.
- Protoanemonin => cis-Acetylacrylate. Protoanemonin + H2O <=> cis-Acetylacrylate (R05510, EC 3.1.1.45). Catalysed by carboxymethylenebutenolidase: Lepto7376_1712.
- 2,3,5-Trichlorodienelactone => 2,3,5-Trichloromaleylacetate. 2,3,5-Trichlorodienelactone + H2O <=> 2,3,5-Trichloromaleylacetate (R09136, EC 3.1.1.45). Catalysed by carboxymethylenebutenolidase: Lepto7376_1712.
